One subsystem of Mycobacterium tuberculosis H37Rv.seed (wupeng1998/PEAR), a genome-scale metabolic model of Mycobacterium tuberculosis: 10 reactions and 10 genes.
The model file names no subsystems; reactions are grouped by the subsystem or pathway that their identifiers have in BiGG, VMH, KEGG or MetaCyc, so a group may be only a fragment of its pathway.

1. ATP:D-ribose 5-phosphotransferase, EC 2.7.1.15
   ATP + D-Ribose -> ADP + H+ + ribose-5-phosphate  (cytosol)
   Genes: NP_216952.1

2. D-ribose-5-phosphate aldose-ketose-isomerase, EC 5.3.1.6
   ribose-5-phosphate <-> D-Ribulose5-phosphate  (cytosol)
   Genes: YP_177884.1

3. D-Ribulose-5-phosphate 3-epimerase, EC 5.1.3.1
   D-Ribulose5-phosphate <-> D-Xylulose5-phosphate  (cytosol)
   Genes: NP_215924.1

4. Sedoheptulose-7-phosphate:D-glyceraldehyde-3-phosphate glycolaldehyde transferase, EC 2.2.1.1
   Glyceraldehyde3-phosphate + Sedoheptulose7-phosphate <-> ribose-5-phosphate + D-Xylulose5-phosphate  (cytosol)
   Genes: NP_215965.1

5. ATP:D-ribose-5-phosphate diphosphotransferase, EC 2.7.6.1
   ATP + ribose-5-phosphate <-> AMP + H+ + PRPP  (cytosol)
   Genes: NP_215533.1

6. 6-Phospho-D-glucono-1,5-lactone lactonohydrolase, EC 3.1.1.31
   H2O + 6-phospho-D-glucono-1-5-lactone -> H+ + 6-Phospho-D-gluconate  (cytosol)
   Genes: NP_215961.1

7. 6-Phospho-D-gluconate:NADP+ 2-oxidoreductase (decarboxylating), EC 1.1.1.351, 1.1.1.44
   NADP + 6-Phospho-D-gluconate -> NADPH + CO2 + D-Ribulose5-phosphate  (cytosol)
   Genes: NP_215638.1 or YP_177848.1

8. 2-deoxy-D-ribose-5-phosphate acetaldehyde-lyase (D-glyceraldehyde-3-phosphate-forming), EC 4.1.2.4
   deoxyribose-5-phosphate <-> Acetaldehyde + Glyceraldehyde3-phosphate  (cytosol)
   Genes: NP_214992.1

9. sedoheptulose-7-phosphate:D-glyceraldehyde-3-phosphate glyceronetransferase, EC 2.2.1.2
   Glyceraldehyde3-phosphate + Sedoheptulose7-phosphate <-> D-fructose-6-phosphate + D-Erythrose4-phosphate  (cytosol)
   Genes: NP_215964.1

10. Deoxyribokinase, EC 2.7.1.15
   ADP + H+ + deoxyribose-5-phosphate <-> ATP + Thyminose  (cytosol)
   Genes: NP_216952.1

Genes: YP_177884.1, NP_216952.1, NP_215924.1, NP_215961.1, NP_215964.1, NP_214992.1, NP_215533.1, NP_215638.1, YP_177848.1, NP_215965.1

Subsystem: Pentose phosphate pathway